Transport Inner Membrane in Salmonella enterica subsp. enterica serovar Typhimurium str. LT2 (part 1 of 2)
Subsystem of Salmonella_consensus_build_1 - 99287 (wbryant/incognito), a genome-scale metabolic model of Salmonella enterica subsp. enterica serovar Typhimurium str. LT2. It holds 299 reactions and 198 genes.

- 1-2-Diacyl-sn-glycerol-didodecanoyl-n-C120 [periplasm] → 1-2-Diacyl-sn-glycerol-didodecanoyl-n-C120 [cytosol]. 1 2 diacylglycerol transport via flipping periplasm to cytoplasm n C120, no gene assigned.
- 1-2-Diacyl-sn-glycerol-ditetradecanoyl-n-C140 [periplasm] → 1-2-Diacyl-sn-glycerol-ditetradecanoyl-n-C140 [cytosol]. 1 2 diacylglycerol transport via flipping periplasm to cytoplasm n C140, no gene assigned.
- 1-2-Diacyl-sn-glycerol-ditetradec-7-enoyl-n-C141 [periplasm] → 1-2-Diacyl-sn-glycerol-ditetradec-7-enoyl-n-C141 [cytosol]. 1 2 diacylglycerol transport via flipping periplasm to cytoplasm n C141, no gene assigned.
- 1-2-Diacyl-sn-glycerol-dihexadecanoyl-n-C160 [periplasm] → 1-2-Diacyl-sn-glycerol-dihexadecanoyl-n-C160 [cytosol]. 1 2 diacylglycerol transport via flipping periplasm to cytoplasm n C160, no gene assigned.
- 1-2-Diacyl-sn-glycerol-dihexadec-9-enoyl-n-C161 [periplasm] → 1-2-Diacyl-sn-glycerol-dihexadec-9-enoyl-n-C161 [cytosol]. 1 2 diacylglycerol transport via flipping periplasm to cytoplasm n C161, no gene assigned.
- 1-2-Diacyl-sn-glycerol-dioctadecanoyl-n-C180 [periplasm] → 1-2-Diacyl-sn-glycerol-dioctadecanoyl-n-C180 [cytosol]. 1 2 diacylglycerol transport via flipping periplasm to cytoplasm n C180, no gene assigned.
- 1-2-Diacyl-sn-glycerol-dioctadec-11-enoyl-n-C181 [periplasm] → 1-2-Diacyl-sn-glycerol-dioctadec-11-enoyl-n-C181 [cytosol]. 1 2 diacylglycerol transport via flipping periplasm to cytoplasm n C181, no gene assigned.
- R-Propane-1-2-diol [periplasm] ⇌ R-Propane-1-2-diol [cytosol]. R Propane 1 2 diol facilitated transport periplasm, encoded by pduF [STM2037].
- S-Propane-1-2-diol [periplasm] ⇌ S-Propane-1-2-diol [cytosol]. S Propane 1 2 diol facilitated transport periplasm, encoded by pduF [STM2037].
- S-Propane-1-2-diol [periplasm] ⇌ S-Propane-1-2-diol [cytosol]. S Propane 1 2 diol facilitated transport 2 periplasm, encoded by pduF [STM2037].
- H2O [cytosol] + ATP [cytosol] + 1-4-alpha-D-glucan [periplasm] → ADP [cytosol] + 1-4-alpha-D-glucan [cytosol] + Phosphate [cytosol] + H [cytosol]. 1 4 alpha D glucan transport via ABC system periplasm, encoded by malE [STM4229] and malF [STM4228] and malG [STM4227] and malK [STM4230].
- H [periplasm] + 2-3-diaminopropionate [periplasm] → H [cytosol] + 2-3-diaminopropionate [cytosol]. 2 3 diaminopropionate transport in via proton symport, no gene assigned.
- 2-dodecanoyl-sn-glycerol-3-phosphate [periplasm] → 2-dodecanoyl-sn-glycerol-3-phosphate [cytosol]. 2 Acyl sn glycero 3 phosphatidate n C120 transporter via facilitated diffusion periplasm, encoded by ygeD [STM3009].
- 2-tetradecanoyl-sn-glycerol-3-phosphate [periplasm] → 2-tetradecanoyl-sn-glycerol-3-phosphate [cytosol]. 2 Acyl sn glycero 3 phosphatidate n C140 transporter via facilitated diffusion periplasm, encoded by ygeD [STM3009].
- 2-tetradec-7-enoyl-sn-glycerol-3-phosphate [periplasm] → 2-tetradec-7-enoyl-sn-glycerol-3-phosphate [cytosol]. 2 Acyl sn glycero 3 phosphatidate n C141 transporter via facilitated diffusion periplasm, encoded by ygeD [STM3009].
- 2-hexadecanoyl-sn-glycerol-3-phosphate [periplasm] → 2-hexadecanoyl-sn-glycerol-3-phosphate [cytosol]. 2 Acyl sn glycero 3 phosphatidate n C160 transporter via facilitated diffusion periplasm, encoded by ygeD [STM3009].
- 2-hexadec-9-enoyl-sn-glycerol-3-phosphate [periplasm] → 2-hexadec-9-enoyl-sn-glycerol-3-phosphate [cytosol]. 2 Acyl sn glycero 3 phosphatidate n C161 transporter via facilitated diffusion periplasm, encoded by ygeD [STM3009].
- 2-octadecanoyl-sn-glycerol-3-phosphate [periplasm] → 2-octadecanoyl-sn-glycerol-3-phosphate [cytosol]. 2 Acyl sn glycero 3 phosphatidate n C180 transporter via facilitated diffusion periplasm, encoded by ygeD [STM3009].
- 2-octadec-11-enoyl-sn-glycerol-3-phosphate [periplasm] → 2-octadec-11-enoyl-sn-glycerol-3-phosphate [cytosol]. 2 Acyl sn glycero 3 phosphatidate n C181 transporter via facilitated diffusion periplasm, encoded by ygeD [STM3009].
- 2-Acyl-sn-glycero-3-phosphoethanolamine-n-C120 [periplasm] → 2-Acyl-sn-glycero-3-phosphoethanolamine-n-C120 [cytosol]. 2 Acyl sn glycero 3 phosphoethanolamine n C120 transporter via facilitated diffusion periplasm, encoded by ygeD [STM3009].
- 2-Acyl-sn-glycero-3-phosphoethanolamine-n-C140 [periplasm] → 2-Acyl-sn-glycero-3-phosphoethanolamine-n-C140 [cytosol]. 2 Acyl sn glycero 3 phosphoethanolamine n C140 transporter via facilitated diffusion periplasm, encoded by ygeD [STM3009].
- 2-Acyl-sn-glycero-3-phosphoethanolamine-n-C141 [periplasm] → 2-Acyl-sn-glycero-3-phosphoethanolamine-n-C141 [cytosol]. 2 Acyl sn glycero 3 phosphoethanolamine n C141 transporter via facilitated diffusion periplasm, encoded by ygeD [STM3009].
- 2-Acyl-sn-glycero-3-phosphoethanolamine-n-C160 [periplasm] → 2-Acyl-sn-glycero-3-phosphoethanolamine-n-C160 [cytosol]. 2 Acyl sn glycero 3 phosphoethanolamine n C160 transporter via facilitated diffusion periplasm, encoded by ygeD [STM3009].
- 2-Acyl-sn-glycero-3-phosphoethanolamine-n-C161 [periplasm] → 2-Acyl-sn-glycero-3-phosphoethanolamine-n-C161 [cytosol]. 2 Acyl sn glycero 3 phosphoethanolamine n C161 transporter via facilitated diffusion periplasm, encoded by ygeD [STM3009].
- 2-Acyl-sn-glycero-3-phosphoethanolamine-n-C180 [periplasm] → 2-Acyl-sn-glycero-3-phosphoethanolamine-n-C180 [cytosol]. 2 Acyl sn glycero 3 phosphoethanolamine n C180 transporter via facilitated diffusion periplasm, encoded by ygeD [STM3009].
- 2-Acyl-sn-glycero-3-phosphoethanolamine-n-C181 [periplasm] → 2-Acyl-sn-glycero-3-phosphoethanolamine-n-C181 [cytosol]. 2 Acyl sn glycero 3 phosphoethanolamine n C181 transporter via facilitated diffusion periplasm, encoded by ygeD [STM3009].
- 2-Acyl-sn-glycero-3-phosphoglycerol-n-C120 [periplasm] → 2-Acyl-sn-glycero-3-phosphoglycerol-n-C120 [cytosol]. 2 Acyl sn glycero 3 phosphoglycerol n C120 transporter via facilitated diffusion periplasm, encoded by ygeD [STM3009].
- 2-Acyl-sn-glycero-3-phosphoglycerol-n-C140 [periplasm] → 2-Acyl-sn-glycero-3-phosphoglycerol-n-C140 [cytosol]. 2 Acyl sn glycero 3 phosphoglycerol n C140 transporter via facilitated diffusion periplasm, encoded by ygeD [STM3009].
- 2-Acyl-sn-glycero-3-phosphoglycerol-n-C141 [periplasm] → 2-Acyl-sn-glycero-3-phosphoglycerol-n-C141 [cytosol]. 2 Acyl sn glycero 3 phosphoglycerol n C141 transporter via facilitated diffusion periplasm, encoded by ygeD [STM3009].
- 2-Acyl-sn-glycero-3-phosphoglycerol-n-C160 [periplasm] → 2-Acyl-sn-glycero-3-phosphoglycerol-n-C160 [cytosol]. 2 Acyl sn glycero 3 phosphoglycerol n C160 transporter via facilitated diffusion periplasm, encoded by ygeD [STM3009].
- 2-Acyl-sn-glycero-3-phosphoglycerol-n-C161 [periplasm] → 2-Acyl-sn-glycero-3-phosphoglycerol-n-C161 [cytosol]. 2 Acyl sn glycero 3 phosphoglycerol n C161 transporter via facilitated diffusion periplasm, encoded by ygeD [STM3009].
- 2-Acyl-sn-glycero-3-phosphoglycerol-n-C180 [periplasm] → 2-Acyl-sn-glycero-3-phosphoglycerol-n-C180 [cytosol]. 2 Acyl sn glycero 3 phosphoglycerol n C180 transporter via facilitated diffusion periplasm, encoded by ygeD [STM3009].
- 2-Acyl-sn-glycero-3-phosphoglycerol-n-C181 [periplasm] → 2-Acyl-sn-glycero-3-phosphoglycerol-n-C181 [cytosol]. 2 Acyl sn glycero 3 phosphoglycerol n C181 transporter via facilitated diffusion periplasm, encoded by ygeD [STM3009].
- H [periplasm] + 5-Dehydro-D-gluconate [periplasm] ⇌ H [cytosol] + 5-Dehydro-D-gluconate [cytosol]. 5 Dehydro D gluconate transport via proton symport reversible periplasm, encoded by idnT [STM4482].
- H [periplasm] + 4-Aminobutanoate [periplasm] → H [cytosol] + 4-Aminobutanoate [cytosol]. 4 aminobutyrate transport in via proton symport periplasm, encoded by gabP [STM2793].
- Acetaldehyde [periplasm] ⇌ Acetaldehyde [cytosol]. acetaldehyde reversible transport periplasm, spontaneous (no gene).
- H [periplasm] + N-Acetylneuraminate [periplasm] → H [cytosol] + N-Acetylneuraminate [cytosol]. N acetylneuraminate proton symport periplasm, encoded by nanT [STM3338].
- O-Acetyl-L-serine [cytosol] → O-Acetyl-L-serine [periplasm]. O Acetyl L serine export via facilitated transport, encoded by yfiK [STM2645] or ydeD [STM1517].
- H [periplasm] + Acetate [periplasm] ⇌ H [cytosol] + Acetate [cytosol]. acetate reversible transport via proton symport periplasm, no gene assigned.
- Acetate [periplasm] + Sodium [periplasm] → Acetate [cytosol] + Sodium [cytosol]. NaAcetate symport periplasm, encoded by yjcG [STM4273].
- H [periplasm] + Adenine [periplasm] ⇌ H [cytosol] + Adenine [cytosol]. adenine transport via proton symport reversible  periplasm, encoded by yicE [STM3747].
- H [periplasm] + Adenosine [periplasm] → H [cytosol] + Adenosine [cytosol]. adenosine transport in via proton symport periplasm, encoded by nupG [STM3113] or nupC [STM2409].
- H [periplasm] + Adenosine [periplasm] ⇌ H [cytosol] + Adenosine [cytosol]. adenosine transport in via proton symport reversible periplasm, encoded by xapB [STM2421].
- H2O [cytosol] + ATP [cytosol] + Adenosylcobalamin [periplasm] → ADP [cytosol] + Phosphate [cytosol] + H [cytosol] + Adenosylcobalamin [cytosol]. Adenosylcobalamin transport via ABC system periplasm, encoded by btuC [STM1340] and btuD [STM1342] and btuF [STM0206].
- H [periplasm] + 2-Oxoglutarate [periplasm] ⇌ H [cytosol] + 2-Oxoglutarate [cytosol]. 2 oxoglutarate reversible transport via symport periplasm, encoded by kgtP [STM2654].
- H2O [cytosol] + ATP [cytosol] + D-Alanyl-D-alanine [periplasm] → ADP [cytosol] + Phosphate [cytosol] + H [cytosol] + D-Alanyl-D-alanine [cytosol]. D alanyl D alanine DalaDala transport via ABC system periplasm, encoded by dppA [STM3630] and dppB [STM3629] and dppC [STM3628] and dppD [STM3627] and dppF [STM3626].
- H2O [cytosol] + ATP [cytosol] + L-Alanine [periplasm] → ADP [cytosol] + Phosphate [cytosol] + H [cytosol] + L-Alanine [cytosol]. L alanine transport via ABC system periplasm, encoded by livF [STM3560] and livG [STM3561] and livH [STM3563] and livJ [STM3567] and livM [STM3562].
- H [periplasm] + L-Alanine [periplasm] → H [cytosol] + L-Alanine [cytosol]. L alanine transport in via proton symport periplasm, encoded by cycA [STM4398].
- Sodium [periplasm] + L-Alanine [periplasm] → Sodium [cytosol] + L-Alanine [cytosol]. L alanine transport in via sodium symport periplasm, encoded by yaaJ [STM0006].
- H [periplasm] + Allantoin [periplasm] ⇌ H [cytosol] + Allantoin [cytosol]. allantoin transport in via proton symport periplasm, encoded by allP [STM0522].
- H2O [cytosol] + ATP [cytosol] + Aerobactin [periplasm] → ADP [cytosol] + Phosphate [cytosol] + H [cytosol] + Aerobactin [cytosol]. aerobactin transport via ABC system periplasm, encoded by fhuB [STM0194] and fhuC [STM0192] and fhuD [STM0193].
- H2O [cytosol] + ATP [cytosol] + L-Asparagine [periplasm] → ADP [cytosol] + Phosphate [cytosol] + H [cytosol] + L-Asparagine [cytosol]. L asparagine transport via ABC system periplasm, no gene assigned.
- H [periplasm] + L-Asparagine [periplasm] ⇌ H [cytosol] + L-Asparagine [cytosol]. L asparagine reversible transport via proton symport periplasm, encoded by ansP [STM1584].
- H2O [cytosol] + ATP [cytosol] + L-Aspartate [periplasm] → ADP [cytosol] + Phosphate [cytosol] + H [cytosol] + L-Aspartate [cytosol]. L aspartate transport via ABC system periplasm (EC 3.6.3.21), encoded by gltI [STM0665] and gltJ [STM0664] and gltK [STM0663] and gltL [STM0662].
- 2 H [periplasm] + L-Aspartate [periplasm] → L-Aspartate [cytosol] + 2 H [cytosol]. Aspartate transport via proton symport 2 H  periplasm, encoded by dctA [STM3614].
- H [periplasm] + L-Aspartate [periplasm] → H [cytosol] + L-Aspartate [cytosol]. L aspartate transport in via proton symport periplasm, encoded by gltP [STM4283].
- H [periplasm] + beta-Alanine [periplasm] → H [cytosol] + beta-Alanine [cytosol]. beta alanine transport in via proton symport periplasm, encoded by cycA [STM4398].
- H2O [cytosol] + ATP [cytosol] + Cobinamide [periplasm] → ADP [cytosol] + Phosphate [cytosol] + H [cytosol] + Cobinamide [cytosol]. Cobinamide transport via ABC system uptake periplasm (EC 3.6.3.33), encoded by btuC [STM1340] and btuD [STM1342] and btuF [STM0206].
- H2O [cytosol] + ATP [cytosol] + Cob-I-alamin [periplasm] → ADP [cytosol] + Phosphate [cytosol] + H [cytosol] + Cob-I-alamin [cytosol]. Cob 1 alamin transport via ABC system periplasm (EC 3.6.3.33), encoded by btuC [STM1340] and btuD [STM1342] and btuF [STM0206].
- H2O [cytosol] + ATP [cytosol] + Cys-Gly [periplasm] → ADP [cytosol] + Phosphate [cytosol] + H [cytosol] + Cys-Gly [cytosol]. L Cysteinylglycine Cys Gly transport via ABC system periplasm, encoded by dppA [STM3630] and dppB [STM3629] and dppC [STM3628] and dppD [STM3627] and dppF [STM3626].
- H2O [cytosol] + ATP [cytosol] + Choline [periplasm] → ADP [cytosol] + Phosphate [cytosol] + H [cytosol] + Choline [cytosol]. choline transport via ABC system periplasm, encoded by yehW [STM2162] and yehX [STM2163] and yehY [STM2164] and yehZ [STM2165].
- CO2 [periplasm] ⇌ CO2 [cytosol]. CO2 transporter via diffusion periplasm, spontaneous (no gene).
- H2O [cytosol] + ATP [cytosol] + coprogen [periplasm] → ADP [cytosol] + Phosphate [cytosol] + H [cytosol] + coprogen [cytosol]. coprogen transport via ABC system periplasm, encoded by fhuB [STM0194] and fhuC [STM0192] and fhuD [STM0193].
- H2O [cytosol] + ATP [cytosol] + L-Carnitine [periplasm] → ADP [cytosol] + Phosphate [cytosol] + H [cytosol] + L-Carnitine [cytosol]. L carnitine transport via ABC system periplasm, encoded by proV [STM2809] and proW [STM2810] and proX [STM2811].
- H [periplasm] + L-Carnitine [periplasm] ⇌ H [cytosol] + L-Carnitine [cytosol]. L carnitine outward transport H antiport, encoded by proP [STM4290].
- gamma-butyrobetaine [cytosol] + L-Carnitine [periplasm] → L-Carnitine [cytosol] + gamma-butyrobetaine [periplasm]. Carnitinebutyrobetaine antiporter periplasm, encoded by caiT [STM0074].
- H2O [cytosol] + ATP [cytosol] + crotonobetaine [periplasm] → ADP [cytosol] + Phosphate [cytosol] + H [cytosol] + crotonobetaine [cytosol]. crotonobetaine transport via ABC system periplasm, encoded by proV [STM2809] and proW [STM2810] and proX [STM2811].
- H [periplasm] + crotonobetaine [periplasm] ⇌ H [cytosol] + crotonobetaine [cytosol]. cronobetaine outward transport H antiport, encoded by proP [STM4290].
- H2O [cytosol] + ATP [cytosol] + L-Cystine [periplasm] → ADP [cytosol] + Phosphate [cytosol] + H [cytosol] + L-Cystine [cytosol]. L cystine uptake via ABC system periplasm (EC 3.6.3.21), no gene assigned.
- H [periplasm] + Cytidine [periplasm] → H [cytosol] + Cytidine [cytosol]. cytidine transport in via proton symport periplasm, encoded by nupG [STM3113] or nupC [STM2409].
- H [periplasm] + Cytidine [periplasm] ⇌ H [cytosol] + Cytidine [cytosol]. cytidine transport in via proton symport reversible periplasm, encoded by xapB [STM2421].
- H [periplasm] + Deoxyadenosine [periplasm] → H [cytosol] + Deoxyadenosine [cytosol]. deoxyadenosine transport in via proton symport periplasm, encoded by nupC [STM2409] or nupG [STM3113].
- H [periplasm] + D-Alanine [periplasm] → H [cytosol] + D-Alanine [cytosol]. D alanine transport in via proton symport periplasm, encoded by cycA [STM4398].
- H2O [cytosol] + ATP [cytosol] + meso-2-6-Diaminoheptanedioate [periplasm] → ADP [cytosol] + Phosphate [cytosol] + H [cytosol] + meso-2-6-Diaminoheptanedioate [cytosol]. M diaminopimelic acid ABC transport periplasm, encoded by fliY [STM1954].
- H [periplasm] + Deoxycytidine [periplasm] → H [cytosol] + Deoxycytidine [cytosol]. deoxycytidine transport in via proton symport periplasm, encoded by nupG [STM3113] or nupC [STM2409].
- H [periplasm] + Deoxyguanosine [periplasm] → H [cytosol] + Deoxyguanosine [cytosol]. deoxyguanosine transport in via proton symport periplasm, encoded by nupG [STM3113].
- Dihydroxyacetone [periplasm] ⇌ Dihydroxyacetone [cytosol]. Dihydroxyacetone transport via facilitated diffusion periplasm, no gene assigned.
- H [periplasm] + Deoxyinosine [periplasm] → H [cytosol] + Deoxyinosine [cytosol]. deoxyinosine transport in via proton symport periplasm, encoded by nupG [STM3113].
- H [periplasm] + D-Serine [periplasm] → H [cytosol] + D-Serine [cytosol]. D serine transport in via proton symport periplasm, encoded by cycA [STM4398].
- H [periplasm] + Deoxyuridine [periplasm] → H [cytosol] + Deoxyuridine [cytosol]. deoxyuridine transport in via proton symport periplasm, encoded by nupC [STM2409] or nupG [STM3113].
- H [periplasm] + D-Lactate [periplasm] ⇌ H [cytosol] + D-Lactate [cytosol]. D lactate transport via proton symport periplasm, encoded by lldP [STM3692].
- H [periplasm] + Ethanolamine [periplasm] → H [cytosol] + Ethanolamine [cytosol]. ethanolamine transport in via proton symport, encoded by eutH [STM2460].
- H [periplasm] + Ethanol [periplasm] ⇌ H [cytosol] + Ethanol [cytosol]. ethanol reversible transport via proton symport periplasm, no gene assigned.
- 2 Phosphate [cytosol] + D-Fructose-6-phosphate [periplasm] → D-Fructose-6-phosphate [cytosol] + 2 Phosphate [periplasm]. Fructose 6 phosphate transport via phosphate antiport periplasm, encoded by uhpT [STM3787].
- Formaldehyde [periplasm] ⇌ Formaldehyde [cytosol]. formaldehyde transport via diffusion periplasm, spontaneous (no gene).
- H [periplasm] + Enterochelin [cytosol] → H [cytosol] + Enterochelin [periplasm]. enterochelin transport secretion, encoded by ybdA [STM0593].
- H [periplasm] + L-Fucose [periplasm] ⇌ H [cytosol] + L-Fucose [cytosol]. L fucose transport via proton symport periplasm, encoded by fucP [STM2975].
- 2 H [periplasm] + Fumarate [periplasm] → Fumarate [cytosol] + 2 H [cytosol]. Fumarate transport via proton symport 2 H  periplasm, encoded by dctA [STM3614].
- Succinate [cytosol] + Fumarate [periplasm] ⇌ Fumarate [cytosol] + Succinate [periplasm]. succinatefumarate antiporter periplasm, encoded by dcuB [STM4301] or dcuC [STM0627] or dcuA [STM4325] or STM3599.
- 2 H [periplasm] + Succinate [periplasm] → Succinate [cytosol] + 2 H [cytosol]. succinate transport via proton symport 2 H  periplasm, encoded by dctA [STM3614].
- Succinate [cytosol] + Citrate [periplasm] → Citrate [cytosol] + Succinate [periplasm]. Citrate transport via succinate antiport periplasm, encoded by citT [STM0618].
- 3 H [periplasm] + Succinate [periplasm] → Succinate [cytosol] + 3 H [cytosol]. Succintate transport via proton symport 3 H  periplasm, encoded by dcuB [STM4301] or dcuA [STM4325] or STM3599.
- H [periplasm] + Succinate [cytosol] → H [cytosol] + Succinate [periplasm]. succinate transport out via proton antiport periplasm, no gene assigned.
- H2O [cytosol] + ATP [cytosol] + sn-Glycero-3-phosphocholine [periplasm] → ADP [cytosol] + Phosphate [cytosol] + H [cytosol] + sn-Glycero-3-phosphocholine [cytosol]. sn glycerol 3 phosphocholine transport via ABC system periplasm, encoded by ugpA [STM3556] and ugpB [STM3557] and ugpC [STM3554] and ugpE [STM3555].
- H2O [cytosol] + ATP [cytosol] + sn-Glycero-3-phosphoethanolamine [periplasm] → ADP [cytosol] + Phosphate [cytosol] + H [cytosol] + sn-Glycero-3-phosphoethanolamine [cytosol]. sn glycerol 3 phosphoethanolamine transport via ABC system periplasm, encoded by ugpA [STM3556] and ugpB [STM3557] and ugpC [STM3554] and ugpE [STM3555].
- H2O [cytosol] + ATP [cytosol] + Glycerophosphoglycerol [periplasm] → ADP [cytosol] + Phosphate [cytosol] + H [cytosol] + Glycerophosphoglycerol [cytosol]. sn glycerol 3 phosphoglycerol transport via ABC system periplasm, encoded by ugpA [STM3556] and ugpB [STM3557] and ugpC [STM3554] and ugpE [STM3555].
- H2O [cytosol] + ATP [cytosol] + sn-Glycero-3-phospho-1-inositol [periplasm] → ADP [cytosol] + Phosphate [cytosol] + H [cytosol] + sn-Glycero-3-phospho-1-inositol [cytosol]. sn glycerol 3 phosphoethanolamine transport via ABC system periplasm, encoded by ugpA [STM3556] and ugpB [STM3557] and ugpC [STM3554] and ugpE [STM3555].
- H2O [cytosol] + ATP [cytosol] + Glycerophosphoserine [periplasm] → ADP [cytosol] + Phosphate [cytosol] + H [cytosol] + Glycerophosphoserine [cytosol]. sn glycerol 3 phosphoserine transport via ABC system periplasm, encoded by ugpA [STM3556] and ugpB [STM3557] and ugpC [STM3554] and ugpE [STM3555].
- 2 Phosphate [cytosol] + D-Glucose-6-phosphate [periplasm] → D-Glucose-6-phosphate [cytosol] + 2 Phosphate [periplasm]. Glucose 6 phosphate transport via phosphate antiport periplasm, encoded by uhpT [STM3787].
- H [periplasm] + D-Galactonate [periplasm] → H [cytosol] + D-Galactonate [cytosol]. D galactonate transport via proton symport periplasm, encoded by dgoT [STM3827].
- H [periplasm] + D-Galactarate [periplasm] ⇌ H [cytosol] + D-Galactarate [cytosol]. D galactarte transport via proton symport reversible periplasm, encoded by gudT [STM2962].
- H [periplasm] + D-Galacturonate [periplasm] ⇌ H [cytosol] + D-Galacturonate [cytosol]. D galacturonate transport via proton symport reversible periplasm, encoded by STM3134.
- H2O [cytosol] + ATP [cytosol] + D-Galactose [periplasm] → ADP [cytosol] + Phosphate [cytosol] + H [cytosol] + D-Galactose [cytosol]. D galactose transport via ABC system periplasm (EC 3.6.3.17), encoded by mglA [STM2189] and mglB [STM2190] and mglC [STM2188].
- H [periplasm] + D-Galactose [periplasm] → H [cytosol] + D-Galactose [cytosol]. D galactose transport in via proton symport periplasm, encoded by galP [STM3091].
- 2 Phosphate [cytosol] + D-Glucosamine-6-phosphate [periplasm] → D-Glucosamine-6-phosphate [cytosol] + 2 Phosphate [periplasm]. D Glucosamine 6 phosphate transport via phosphate antiport periplasm, encoded by uhpT [STM3787].
- H [periplasm] + D-Gluconate [periplasm] ⇌ H [cytosol] + D-Gluconate [cytosol]. D gluconate transport via proton symport reversible periplasm, encoded by gntT [STM3512] or idnT [STM4482] or gntU [STM3541].
- H [periplasm] + D-Glucarate [periplasm] ⇌ H [cytosol] + D-Glucarate [cytosol]. D glucarate transport via proton symport reversible periplasm, encoded by gudT [STM2962].
- H [periplasm] + D-Glucuronate [periplasm] ⇌ H [cytosol] + D-Glucuronate [cytosol]. D glucuronate transport via proton symport reversible periplasm, encoded by STM3134 or kdgT [STM0161].
- H2O [cytosol] + ATP [cytosol] + D-Glucose [periplasm] → ADP [cytosol] + Phosphate [cytosol] + H [cytosol] + D-Glucose [cytosol]. D glucose transport via ABC system periplasm (EC 3.6.3.17), encoded by mglA [STM2189] and mglB [STM2190] and mglC [STM2188].
- H [periplasm] + D-Glucose [periplasm] → H [cytosol] + D-Glucose [cytosol]. D glucose transport in via proton symport periplasm, encoded by galP [STM3091].
- H2O [cytosol] + ATP [cytosol] + L-Glutamine [periplasm] → ADP [cytosol] + Phosphate [cytosol] + H [cytosol] + L-Glutamine [cytosol]. L glutamine transport via ABC system periplasm (EC 3.6.3.21), encoded by glnH [STM0830] and glnP [STM0829] and glnQ [STM0828].
- H2O [cytosol] + ATP [cytosol] + L-Glutamate [periplasm] → ADP [cytosol] + Phosphate [cytosol] + H [cytosol] + L-Glutamate [cytosol]. L glutamate transport via ABC system periplasm (EC 3.6.3.21), encoded by gltI [STM0665] and gltJ [STM0664] and gltK [STM0663] and gltL [STM0662].
- H [periplasm] + L-Glutamate [periplasm] ⇌ H [cytosol] + L-Glutamate [cytosol]. L glutamate transport via proton symport reversible periplasm, encoded by gltP [STM4283].
- Sodium [periplasm] + L-Glutamate [periplasm] → L-Glutamate [cytosol] + Sodium [cytosol]. Naglutamate symport periplasm, encoded by gltS [STM3746].
- D-Glyceraldehyde [periplasm] ⇌ D-Glyceraldehyde [cytosol]. Glyceraldehyde facilitated diffusion periplasm, encoded by glpF [STM4087].
- H2O [cytosol] + ATP [cytosol] + Glycine-betaine [periplasm] → ADP [cytosol] + Phosphate [cytosol] + H [cytosol] + Glycine-betaine [cytosol]. Glycine betaine transport via ABC system periplasm, encoded by yehW [STM2162] and yehX [STM2163] and yehY [STM2164] and yehZ [STM2165].
- H2O [cytosol] + ATP [cytosol] + Glycerol-3-phosphate [periplasm] → ADP [cytosol] + Phosphate [cytosol] + H [cytosol] + Glycerol-3-phosphate [cytosol]. sn Glycerol 3 phosphate transport via ABC system periplasm (EC 3.6.3.20), encoded by ugpA [STM3556] and ugpB [STM3557] and ugpC [STM3554] and ugpE [STM3555].
- Phosphate [cytosol] + Glycerol-3-phosphate [periplasm] → Phosphate [periplasm] + Glycerol-3-phosphate [cytosol]. Glycerol 3 phosphate phosphate antiporter periplasm, encoded by glpT [STM2283].
- H [periplasm] + R-Glycerate [periplasm] ⇌ H [cytosol] + R-Glycerate [cytosol]. D glycerate transport via proton symport reversible periplasm, encoded by gudT [STM2962].
- H [periplasm] + Glycolate [periplasm] ⇌ H [cytosol] + Glycolate [cytosol]. glycolate transport via proton symport reversible periplasm, encoded by lldP [STM3692].
- Sodium [periplasm] + Glycolate [periplasm] → Sodium [cytosol] + Glycolate [cytosol]. glycolate transport via sodium symport periplasm, encoded by yjcG [STM4273].
- Glycerol [cytosol] ⇌ Glycerol [periplasm]. glycerol transport via channel periplasm, encoded by glpF [STM4087] (can also be spontaneous).
- H [periplasm] + Glycine [periplasm] → H [cytosol] + Glycine [cytosol]. glycine transport in via proton symport periplasm, encoded by cycA [STM4398].
- H [periplasm] + Guanosine [periplasm] → H [cytosol] + Guanosine [cytosol]. guanosine transport in via proton symport periplasm, encoded by nupG [STM3113].
- H [periplasm] + Guanine [periplasm] → H [cytosol] + Guanine [cytosol]. guanine transport in via proton symport periplasm, encoded by yicE [STM3747].
- Guanine [periplasm] ⇌ Guanine [cytosol]. Guanine transport via diffusion periplasm, no gene assigned.
- H2O [periplasm] ⇌ H2O [cytosol]. H2O transport via diffusion periplasm, spontaneous (no gene).
- Hydrogen-sulfide [cytosol] → Hydrogen-sulfide [periplasm]. h2s transport periplasm, spontaneous (no gene).
- H2 [periplasm] ⇌ H2 [cytosol]. hydrogen transport diffusion periplasm, spontaneous (no gene).
- H2O [cytosol] + ATP [cytosol] + L-Histidine [periplasm] → ADP [cytosol] + Phosphate [cytosol] + H [cytosol] + L-Histidine [cytosol]. L histidine transport via ABC system periplasm (EC 3.6.3.21), encoded by hisJ [STM2354] and hisM [STM2352] and hisP [STM2351] and hisQ [STM2353].
- H [periplasm] + L-Histidine [periplasm] ⇌ H [cytosol] + L-Histidine [cytosol]. L histidine reversible transport via proton symport periplasm, encoded by aroP [STM0150].
- H [periplasm] + L-Homoserine [cytosol] → H [cytosol] + L-Homoserine [periplasm]. L homoserineserine efflux via proton symport, encoded by ybiF [STM0832] or rthB [STM3960].
- Hypoxanthine [periplasm] ⇌ Hypoxanthine [cytosol]. Hypoxanthine transport periplasm, no gene assigned.
- H [periplasm] + L-Idonate [periplasm] ⇌ H [cytosol] + L-Idonate [cytosol]. L idonate transport via proton symport reversible periplasm (EC 3.6.3), encoded by idnT [STM4482].
- H2O [cytosol] + ATP [cytosol] + L-Isoleucine [periplasm] → ADP [cytosol] + Phosphate [cytosol] + H [cytosol] + L-Isoleucine [cytosol]. L isoleucine transport via ABC system periplasm, encoded by livF [STM3560] and livG [STM3561] and livH [STM3563] and livJ [STM3567] and livM [STM3562].
- H [periplasm] + L-Isoleucine [periplasm] ⇌ H [cytosol] + L-Isoleucine [cytosol]. L isoleucine reversible transport via proton symport periplasm, encoded by brnQ [STM0399].
- H [periplasm] + Inosine [periplasm] → H [cytosol] + Inosine [cytosol]. inosine transport in via proton symport periplasm, encoded by nupG [STM3113].
- H [periplasm] + Inosine [periplasm] ⇌ H [cytosol] + Inosine [cytosol]. inosine transport in via proton symport reversible periplasm, encoded by xapB [STM2421].
- H2O [cytosol] + ATP [cytosol] + KDO-2-lipid-IV-A [cytosol] → ADP [cytosol] + Phosphate [cytosol] + H [cytosol] + KDO-2-lipid-IV-A [periplasm]. KDO 2 lipid IV A transport via ABC system periplasm, encoded by msbA [STM0984].
- H2O [cytosol] + ATP [cytosol] + L-Leucine [periplasm] → ADP [cytosol] + Phosphate [cytosol] + H [cytosol] + L-Leucine [cytosol]. L leucine transport via ABC system periplasm, encoded by (livF [STM3560] and livG [STM3561] and livH [STM3563] and livJ [STM3567] and livM [STM3562]) or (livF [STM3560] and livG [STM3561] and livH [STM3563] and livK [STM3564] and livM [STM3562]).
- H [periplasm] + L-Leucine [periplasm] ⇌ H [cytosol] + L-Leucine [cytosol]. L leucine reversible transport via proton symport periplasm, encoded by brnQ [STM0399].
- H [periplasm] + L-Lyxose [periplasm] → H [cytosol] + L-Lyxose [cytosol]. L Lyxose transport via proton symport periplasm, encoded by rhaT [STM4050].
- H [periplasm] + L-Lactate [periplasm] ⇌ H [cytosol] + L-Lactate [cytosol]. L lactate reversible transport via proton symport periplasm, encoded by lldP [STM3692].
- 2 H [periplasm] + D-Malate [periplasm] → D-Malate [cytosol] + 2 H [cytosol]. D Malate transport via proton symport 2 H  periplasm, encoded by dctA [STM3614].
- H2O [cytosol] + ATP [cytosol] + Maltohexaose [periplasm] → ADP [cytosol] + Phosphate [cytosol] + H [cytosol] + Maltohexaose [cytosol]. maltohexaose transport via ABC system periplasm, encoded by malE [STM4229] and malF [STM4228] and malG [STM4227] and malK [STM4230].
- H2O [cytosol] + ATP [cytosol] + Maltopentaose [periplasm] → ADP [cytosol] + Phosphate [cytosol] + H [cytosol] + Maltopentaose [cytosol]. maltopentaose transport via ABC system periplasm, encoded by malE [STM4229] and malF [STM4228] and malG [STM4227] and malK [STM4230].
- H2O [cytosol] + ATP [cytosol] + Maltotriose [periplasm] → ADP [cytosol] + Phosphate [cytosol] + H [cytosol] + Maltotriose [cytosol]. Maltotriose transport via ABC system periplasm (EC 3.6.3), encoded by malE [STM4229] and malF [STM4228] and malG [STM4227] and malK [STM4230].
- H2O [cytosol] + ATP [cytosol] + Maltotetraose [periplasm] → ADP [cytosol] + Phosphate [cytosol] + H [cytosol] + Maltotetraose [cytosol]. maltotetraose transport via ABC system periplasm (EC 3.6.3), encoded by malE [STM4229] and malF [STM4228] and malG [STM4227] and malK [STM4230].
- H2O [cytosol] + ATP [cytosol] + Maltose [periplasm] → ADP [cytosol] + Phosphate [cytosol] + H [cytosol] + Maltose [cytosol]. maltose transport via ABC system periplasm (EC 3.6.3.19), encoded by malE [STM4229] and malF [STM4228] and malG [STM4227] and malK [STM4230].
- 2 H [periplasm] + L-Malate [periplasm] → L-Malate [cytosol] + 2 H [cytosol]. Malate transport via proton symport 2 H  periplasm, encoded by dctA [STM3614].
- 2 Phosphate [cytosol] + D-Mannose-6-phosphate [periplasm] → D-Mannose-6-phosphate [cytosol] + 2 Phosphate [periplasm]. Mannose 6 phosphate transport via phosphate antiport periplasm, encoded by uhpT [STM3787].
- H2O [cytosol] + ATP [cytosol] + D-Methionine [periplasm] → ADP [cytosol] + Phosphate [cytosol] + H [cytosol] + D-Methionine [cytosol]. D methionine transport via ABC system periplasm, encoded by yaeE [STM0246] and abc [STM0247] and yaeC [STM0245].
- H2O [cytosol] + ATP [cytosol] + L-Methionine-Sulfoxide [periplasm] → ADP [cytosol] + Phosphate [cytosol] + H [cytosol] + L-Methionine-Sulfoxide [cytosol]. L methionine S oxide transport via ABC system periplasm, no gene assigned.
- H2O [cytosol] + ATP [cytosol] + L-methionine-R-sulfoxide [periplasm] → ADP [cytosol] + Phosphate [cytosol] + H [cytosol] + L-methionine-R-sulfoxide [cytosol]. L methionine R oxide transport via ABC system periplasm, no gene assigned.
- H2O [cytosol] + ATP [cytosol] + L-Methionine [periplasm] → ADP [cytosol] + Phosphate [cytosol] + H [cytosol] + L-Methionine [cytosol]. L methionine transport via ABC system periplasm, encoded by yaeE [STM0246] and abc [STM0247] and yaeC [STM0245].